# Fatty acid biosynthesis - Actinomyces sp. HMT897
KEGG pathway acth00061
Organism: Actinomyces sp. HMT897 (Prokaryotes > Bacteria > Actinomycetota > Actinomyces)
Derived from the reference map by orthology, which does not show that the pathway is active here.
Only part of this genome's gene assignments is listed here.
Class: Metabolism > Lipid metabolism

[Reactions]
* Acetyl-[acyl-carrier protein] + Malonyl-[acyl-carrier protein] => Acetoacetyl-[acp]. Acetyl-[acyl-carrier protein] + Malonyl-[acyl-carrier protein] <=> Acetoacetyl-[acp] + CO2 + Acyl-carrier protein (R04355, EC 2.3.1.179). Catalysed by 3-oxoacyl-[acyl-carrier-protein] synthase II: JJJ15_01850.
* Butyryl-[acp] + Malonyl-[acyl-carrier protein] => 3-Oxohexanoyl-[acp]. Butyryl-[acp] + Malonyl-[acyl-carrier protein] <=> 3-Oxohexanoyl-[acp] + CO2 + Acyl-carrier protein (R04952, EC 2.3.1.179). Catalysed by 3-oxoacyl-[acyl-carrier-protein] synthase II: JJJ15_01850.
* Hexanoyl-[acp] + Malonyl-[acyl-carrier protein] => 3-Oxooctanoyl-[acp]. Hexanoyl-[acp] + Malonyl-[acyl-carrier protein] <=> 3-Oxooctanoyl-[acp] + CO2 + Acyl-carrier protein (R04957, EC 2.3.1.179). Catalysed by 3-oxoacyl-[acyl-carrier-protein] synthase II: JJJ15_01850.
* Octanoyl-[acp] + Malonyl-[acyl-carrier protein] => 3-Oxodecanoyl-[acp]. Octanoyl-[acp] + Malonyl-[acyl-carrier protein] <=> 3-Oxodecanoyl-[acp] + CO2 + Acyl-carrier protein (R04960, EC 2.3.1.179). Catalysed by 3-oxoacyl-[acyl-carrier-protein] synthase II: JJJ15_01850.
* Decanoyl-[acp] + Malonyl-[acyl-carrier protein] => 3-Oxododecanoyl-[acp]. Decanoyl-[acp] + Malonyl-[acyl-carrier protein] <=> 3-Oxododecanoyl-[acp] + CO2 + Acyl-carrier protein (R04963, EC 2.3.1.179). Catalysed by 3-oxoacyl-[acyl-carrier-protein] synthase II: JJJ15_01850.
* Dodecanoyl-[acyl-carrier protein] + Malonyl-[acyl-carrier protein] => 3-Oxotetradecanoyl-[acp]. Dodecanoyl-[acyl-carrier protein] + Malonyl-[acyl-carrier protein] <=> 3-Oxotetradecanoyl-[acp] + CO2 + Acyl-carrier protein (R04726, EC 2.3.1.179). Catalysed by 3-oxoacyl-[acyl-carrier-protein] synthase II: JJJ15_01850.
* Tetradecanoyl-[acp] + Malonyl-[acyl-carrier protein] => 3-Oxohexadecanoyl-[acp]. Tetradecanoyl-[acp] + Malonyl-[acyl-carrier protein] <=> 3-Oxohexadecanoyl-[acp] + CO2 + Acyl-carrier protein (R04968, EC 2.3.1.179). Catalysed by 3-oxoacyl-[acyl-carrier-protein] synthase II: JJJ15_01850.
* Acetyl-CoA <=> Malonyl-CoA. ATP + Acetyl-CoA + HCO3- <=> ADP + Orthophosphate + Malonyl-CoA (R00742, EC 6.4.1.2). Catalysed by acetyl-CoA/propionyl-CoA/long-chain acyl-CoA carboxylase, biotin carboxylase, biotin carboxyl carrier protein: JJJ15_00865.
* Hexadecanoic acid => Palmitoyl-CoA. ATP + Hexadecanoic acid + CoA <=> AMP + Palmitoyl-CoA + Diphosphate (R01280, EC 6.2.1.3). Catalysed by long-chain-fatty-acid---CoA ligase: JJJ15_10815, JJJ15_10820, JJJ15_12090, JJJ15_12095.
* Acyl-[acyl-carrier protein] + Malonyl-[acyl-carrier protein] => 3-Oxoacyl-[acyl-carrier protein]. Acyl-[acyl-carrier protein] + Malonyl-[acyl-carrier protein] <=> 3-Oxoacyl-[acyl-carrier protein] + CO2 + Acyl-carrier protein (R02768, EC 2.3.1.179). Catalysed by 3-oxoacyl-[acyl-carrier-protein] synthase II: JJJ15_01850.
* Hexadecanoyl-[acp] + Malonyl-[acyl-carrier protein] => 3-Oxostearoyl-[acp]. Hexadecanoyl-[acp] + Malonyl-[acyl-carrier protein] <=> 3-Oxostearoyl-[acp] + Acyl-carrier protein + CO2 (R07762, EC 2.3.1.179). Catalysed by 3-oxoacyl-[acyl-carrier-protein] synthase II: JJJ15_01850.
* Long-chain fatty acid => Long-chain acyl-CoA. ATP + Long-chain fatty acid + CoA <=> AMP + Diphosphate + Long-chain acyl-CoA (R00390, EC 6.2.1.3). Catalysed by long-chain-fatty-acid---CoA ligase: JJJ15_10815, JJJ15_10820, JJJ15_12090, JJJ15_12095.

[Modules complete in this genome]
* beta-Oxidation, acyl-CoA synthesis (M00086)
* Fatty acid biosynthesis, elongation (M00083)
